Path2Models BMID000000140821: Pyrimidine metabolism
Organism: Alkaliphilus oremlandii (strain OhILAs)
76 reactions and 66 genes.
The model assigns no subsystems; reactions are grouped by the KEGG pathway of their KEGG reaction, so a group may be only a fragment of its pathway. Arrows are two-way because the pipeline did not curate directions.

- UDP + ADP <-> ATP + UMP(2-) in the intracellular. ATP:UMP phosphotransferase (EC 2.7.4.14, 2.7.4.22, 2.7.4.25, 2.7.4.4), encoded by Clos_1515 or Clos_1564 or MetaCyc_GHBG_1545_MONOMER or MetaCyc_GHBG_1594_MONOMER. KEGG R00158.
- uracil + 5-phosphoribosyl diphosphate <-> diphosphate(3-) + UMP(2-) in the intracellular. UMP:diphosphate phospho-alpha-D-ribosyltransferase (EC 2.4.2.9), encoded by Clos_1418 or Clos_2572 or MetaCyc_GHBG_1448_MONOMER or MetaCyc_GHBG_2685_MONOMER. KEGG R00966.
- orotate + 5-phosphoribosyl diphosphate <-> diphosphate(3-) + orotidine 5'-phosphate(3-) in the intracellular. Orotidine-5'-phosphate:diphosphate phospho-alpha-D-ribosyl-transferase (EC 2.4.2.10), encoded by Clos_2190 or MetaCyc_GHBG_2251_MONOMER. KEGG R01870.
- H(+) + orotidine 5'-phosphate(3-) <-> CO(2) + UMP(2-) in the intracellular. orotidine-5'-phosphate carboxy-lyase (UMP-forming) (EC 4.1.1.23), encoded by Clos_2193 or MetaCyc_GHBG_2254_MONOMER. KEGG R00965.
- 2 H(+) + H2O + N-carbamoyl-beta-alaninate <-> CO(2) + beta-alanine zwitterion + NH4(+) in the intracellular. N-Carbamoyl-beta-alanine amidohydrolase (EC 3.5.1.6), encoded by MetaCyc_GHBG_899_MONOMER. KEGG R00905.
- H(+) + H2O + cytidine <-> NH4(+) + uridine in the intracellular. Cytidine aminohydrolase (EC 3.5.4.5), encoded by Clos_1251 or MetaCyc_GHBG_1280_MONOMER. KEGG R01878.
- H(+) + H2O + cytosine <-> NH4(+) + uracil in the intracellular. Cytosine aminohydrolase (EC 3.5.4.1), encoded by Clos_2457. KEGG R00974.
- H(+) + H2O + dCMP(2-) <-> NH4(+) + dUMP in the intracellular. dCMP aminohydrolase (EC 3.5.4.12, 3.5.4.14), encoded by Clos_2571 or MetaCyc_GHBG_22_MONOMER or MetaCyc_GHBG_2684_MONOMER. KEGG R01663.
- H(+) + (6R)-5,10-methylenetetrahydrofolate + dUMP + NADPH <-> dTMP + NADP(+) + (6S)-5,6,7,8-tetrahydrofolate in the intracellular. 5,10-methylenetetrahydrofolate,NADPH:dUMP C-methyltransferase (EC 2.1.1.148), encoded by Clos_0472 or MetaCyc_GHBG_490_MONOMER. KEGG R06613.
- dTDP + ADP <-> dTMP + ATP in the intracellular. ATP:dTMP phosphotransferase (EC 2.7.4.12, 2.7.4.9), encoded by Clos_0060 or MetaCyc_GHBG_75_MONOMER. KEGG R02094.
- H2O + dTMP <-> thymidine + phosphate in the intracellular. Thymidylate 5'-phosphohydrolase (EC 3.1.3.35, 3.1.3.5), encoded by Clos_0920. KEGG R01569.
- H(+) + dTMP + ADP <-> ATP + thymidine in the intracellular. ATP:thymidine 5'-phosphotransferase (EC 2.7.1.21), encoded by Clos_2589 or MetaCyc_GHBG_2702_MONOMER. KEGG R01567.
- thymidine + phosphate <-> thymine + 2-deoxy-alpha-D-ribose 1-phosphate(2-) in the intracellular. thymidine:phosphate deoxy-alpha-D-ribosyltransferase (EC 2.4.2.2, 2.4.2.4), encoded by MetaCyc_GHBG_1619_MONOMER. KEGG R01570.
- 2'-deoxyuridine + phosphate <-> uracil + 2-deoxy-alpha-D-ribose 1-phosphate(2-) in the intracellular. deoxyuridine:orthophosphate 2-deoxy-D-ribosyltransferase (EC 2.4.2.1, 2.4.2.2, 2.4.2.23, 2.4.2.4), encoded by Clos_1590 or Clos_1591 or MetaCyc_GHBG_1619_MONOMER. KEGG R02484.
- uridine + phosphate <-> uracil + alpha-D-ribose 1-phosphate(2-) in the intracellular. Uridine:phosphate alpha-D-ribosyltransferase (EC 2.4.2.2, 2.4.2.3), encoded by Clos_2375 or MetaCyc_GHBG_1619_MONOMER. KEGG R01876.
- cytidine + phosphate <-> alpha-D-ribose 1-phosphate(2-) + cytosine in the intracellular. Cytidine:orthophosphate alpha-D-ribosyltransferase (EC 2.4.2.2), encoded by Clos_1589. KEGG R02296.
- H2O + cytidine <-> beta-D-ribose + cytosine in the intracellular. Cytidine ribohydrolase (EC 3.2.2.1, 3.2.2.3, 3.2.2.8), encoded by Clos_1589. KEGG R02137.
- H2O + pseudouridine 5'-phosphate(2-) <-> uracil + D-ribose 5-phosphate in the intracellular. uracil hydro-lyase (adding D-ribose 5-phosphate;pseudouridine-5'-phosphate-forming) (EC 3.2.-.-, 4.2.1.70), encoded by Clos_0652. KEGG R01055.
- H(+) + uracil + NADPH <-> NADP(+) + 5,6-dihydrouracil in the intracellular. 5,6-Dihydrouracil:NADP+ oxidoreductase (EC 1.3.1.1, 1.3.1.2), encoded by MetaCyc_GHBG_2568_MONOMER. KEGG R00978.
- H2O + 5,6-dihydrouracil <-> H(+) + N-carbamoyl-beta-alaninate in the intracellular. 5,6-Dihydrouracil amidohydrolase (EC 3.5.2.2), encoded by MetaCyc_GHBG_377_MONOMER. KEGG R02269.
- H(+) + thioredoxin disulfide + NADPH <-> thioredoxin + NADP(+) in the intracellular. NADPH:oxidized-thioredoxin oxidoreductase (EC 1.6.4.5, 1.8.1.9), encoded by Clos_0654 or Clos_0954 or MetaCyc_GHBG_978_MONOMER or MetaCyc_GHBG_680_MONOMER. KEGG R02016.
- H(+) + thymine + NADPH <-> NADP(+) + 5,6-dihydrothymine in the intracellular. 5,6-Dihydrothymine:NADP+ oxidoreductase (EC 1.3.1.2), encoded by MetaCyc_GHBG_2568_MONOMER. KEGG R01415.
- H2O + 5,6-dihydrothymine <-> H(+) + 3-ureido-isobutyrate in the intracellular. 5,6-Dihydrothymine amidohydrolase (EC 3.5.2.2), encoded by MetaCyc_GHBG_377_MONOMER. KEGG R03055.
- thioredoxin + UDP <-> thioredoxin disulfide + H2O + dUDP in the intracellular. 2'-Deoxyuridine 5'-diphosphate:oxidized-thioredoxin 2'-oxidoreductase (EC 1.17.4.1), encoded by Clos_0452. KEGG R02018.
- 2 H(+) + dUDP + UMP(2-) <-> uridine + dUTP(3-) in the intracellular. dUTP:uridine 5'-phosphotransferase (EC 2.7.1.48), encoded by Clos_1655 or Clos_2009. KEGG R02332.
- 2 H(+) + CMP + dUDP <-> cytidine + dUTP(3-) in the intracellular. dUTP:cytidine 5'-phosphotransferase (EC 2.7.1.48), encoded by Clos_1655 or Clos_2009. KEGG R02372.
- H(+) + CMP + ADP <-> ATP + cytidine in the intracellular. ATP:cytidine 5'-phosphotransferase (EC 2.7.1.-, 2.7.1.48, 2.7.1.76), encoded by Clos_1655 or Clos_2009. KEGG R00513.
- 2 H(+) + UDP + CMP <-> UTP (3-) + cytidine in the intracellular. UTP:cytidine 5'-phosphotransferase (EC 2.7.1.48), encoded by Clos_1655 or Clos_2009. KEGG R00516.
- H(+) + cytidine + GTP <-> H(+) + GDP(2-) + CMP in the intracellular. GTP:cytidine 5'-phosphotransferase (EC 2.7.1.-, 2.7.1.48), encoded by Clos_1655 or Clos_2009. KEGG R00517.
- H(+) + uridine + GTP <-> H(+) + GDP(2-) + UMP(2-) in the intracellular. GTP:uridine 5'-phosphotransferase (EC 2.7.1.48), encoded by Clos_1655 or Clos_2009 or MetaCyc_GHBG_1685_MONOMER or MetaCyc_GHBG_2070_MONOMER. KEGG R00968.
- H(+) + ADP + UMP(2-) <-> uridine + ATP in the intracellular. ATP:uridine 5'-phosphotransferase (EC 2.7.1.48), encoded by Clos_1655 or Clos_2009 or MetaCyc_GHBG_1685_MONOMER or MetaCyc_GHBG_2070_MONOMER. KEGG R00964.
- 2 H(+) + UDP + UMP(2-) <-> UTP (3-) + uridine in the intracellular. UTP:uridine 5'-phosphotransferase (EC 2.7.1.48), encoded by Clos_1655 or Clos_2009. KEGG R00967.
- 2 H(+) + UMP(2-) + IDP <-> uridine + ITP(3-) in the intracellular. ITP:uridine 5'-phosphotransferase (EC 2.7.1.48), encoded by Clos_1655 or Clos_2009. KEGG R00970.
- 2 H(+) + CMP + IDP <-> cytidine + ITP(3-) in the intracellular. ITP:cytidine 5'-phosphotransferase (EC 2.7.1.48), encoded by Clos_1655 or Clos_2009. KEGG R00962.
- H(+) + CMP + dADP <-> dATP + cytidine in the intracellular. dATP:cytidine 5'-phosphotransferase (EC 2.7.1.48), encoded by Clos_1655 or Clos_2009. KEGG R01548.
- 2 H(+) + CMP + dGDP <-> cytidine + dGTP(3-) in the intracellular. dGTP:cytidine 5'-phosphotransferase (EC 2.7.1.48), encoded by Clos_1655 or Clos_2009. KEGG R02091.
- 2 H(+) + dTDP + CMP <-> cytidine + dTTP(3-) in the intracellular. dTTP:cytidine 5'-phosphotransferase (EC 2.7.1.48), encoded by Clos_1655 or Clos_2009. KEGG R02096.
- 2 H(+) + CMP + dCDP <-> cytidine + dCTP(3-) in the intracellular. dCTP:cytidine 5'-phosphotransferase (EC 2.7.1.48), encoded by Clos_1655 or Clos_2009. KEGG R02371.
- H2O + CMP <-> cytidine + phosphate in the intracellular. Cytidine-5'-monophosphate phosphohydrolase (EC 3.1.3.1, 3.1.3.2, 3.1.3.5), encoded by Clos_0920. KEGG R00511.
- 2 H(+) + dCDP + UMP(2-) <-> uridine + dCTP(3-) in the intracellular. dCTP:uridine 5'-phosphotransferase (EC 2.7.1.48), encoded by Clos_1655 or Clos_2009. KEGG R02327.
- thioredoxin + CTP(3-) <-> thioredoxin disulfide + H2O + dCTP(3-) in the intracellular. 2'-Deoxyuridine 5'-triphosphate:oxydized-thioredoxin 2'-oxidoreductase (EC 1.17.4.2), encoded by Clos_1144 or Clos_2064. KEGG R02022.
- diphosphate(3-) + DNA <-> dCTP(3-) + DNA in the intracellular. Deoxycytidine triphosphate:DNA deoxynucleotidyltransferase (DNA-directed) (EC 2.7.7.7), encoded by Clos_0002 or Clos_0062 or Clos_0583 or Clos_1206 or Clos_1224 or Clos_1523 or Clos_2856. KEGG R00377.
- H(+) + H2O + dCTP(3-) <-> NH4(+) + dUTP(3-) in the intracellular. dCTP aminohydrolase (EC 3.5.4.13, 3.5.4.14), no gene assigned. KEGG R02325.
- thioredoxin disulfide + H2O + dUTP(3-) <-> UTP (3-) + thioredoxin in the intracellular. 2'-Deoxyuridine 5'-triphosphate:oxydized-thioredoxin 2'-oxidoreductase (EC 1.17.4.2), encoded by Clos_1144 or Clos_2064. KEGG R02023.
- thioredoxin + CDP <-> thioredoxin disulfide + H2O + dCDP in the intracellular. 2'-Deoxycytidine diphosphate:oxidized-thioredoxin 2'-oxidoreductase (EC 1.17.4.1), encoded by Clos_0452. KEGG R02024.
- dCDP + ADP <-> dCMP(2-) + ATP in the intracellular. ATP:dCMP phosphotransferase (EC 2.7.4.14, 2.7.4.25, 2.7.4.-), encoded by Clos_1564 or MetaCyc_GHBG_1594_MONOMER. KEGG R01665.
- H2O + dCMP(2-) <-> 2'-deoxycytidine + phosphate in the intracellular. 2'-Deoxycytidine 5'-monophosphate phosphohydrolase (EC 3.1.3.-, 3.1.3.5), encoded by Clos_0920. KEGG R01664.
- H(+) + H2O + 2'-deoxycytidine <-> NH4(+) + 2'-deoxyuridine in the intracellular. Deoxycytidine aminohydrolase (EC 3.5.4.14, 3.5.4.5), encoded by Clos_1251. KEGG R02485.
- H(+) + dUMP + ADP <-> ATP + 2'-deoxyuridine in the intracellular. ATP:deoxyuridine 5'-phosphotransferase (EC 2.7.1.21, 2.7.1.76), encoded by Clos_2589 or MetaCyc_GHBG_2702_MONOMER. KEGG R02099.
- H(+) + H2O + 5-methylcytosine <-> NH4(+) + thymine in the intracellular. 5-Methylcytosine aminohydrolase (EC 3.5.4.1), encoded by Clos_2457. KEGG R01411.
- H2O + dCDP <-> H(+) + dCMP(2-) + phosphate in the intracellular. dCDP nucleotidohydrolase (EC 3.6.1.12, 3.6.1.15, 3.6.1.19, 3.6.1.6, 3.6.1.9), encoded by Clos_1564. KEGG R01667.
- H(+) + ATP + dCDP <-> dCTP(3-) + ADP in the intracellular. ATP:dCDP phosphotransferase (EC 2.7.4.6), no gene assigned. KEGG R02326.
- diphosphate(3-) + A 3'-phosphopolynucleotide <-> UTP (3-) + A 3'-phosphopolynucleotide in the intracellular. UTP:RNA uridylyltransferase (EC 2.7.7.48, 2.7.7.52, 2.7.7.6), encoded by Clos_0484 or Clos_0485 or Clos_0521 or Clos_1424. KEGG R00443.
- UDP + A 3'-phosphopolynucleotide <-> A 3'-phosphopolynucleotide + phosphate in the intracellular. polyribonucleotide:phosphate uridylyltransferase (EC 2.7.7.8), encoded by Clos_1534. KEGG R00438.
- A 3'-phosphopolynucleotide + CTP(3-) <-> diphosphate(3-) + A 3'-phosphopolynucleotide in the intracellular. CTP:RNA cytidylyltransferase (DNA-directed) (EC 2.7.7.48, 2.7.7.6), encoded by Clos_0484 or Clos_0485 or Clos_0521 or Clos_1424. KEGG R00442.
- CDP + A 3'-phosphopolynucleotide <-> A 3'-phosphopolynucleotide + phosphate in the intracellular. polyribonucleotide:phosphate cytidylyltransferase (EC 2.7.7.8), encoded by Clos_1534. KEGG R00440.
- diphosphate(3-) + DNA <-> dTTP(3-) + DNA in the intracellular. deoxythymidine triphosphate:DNA deoxynucleotidyltransferase (DNA-directed) (EC 2.7.7.7), encoded by Clos_0002 or Clos_0062 or Clos_0583 or Clos_1206 or Clos_1224 or Clos_1523 or Clos_2856. KEGG R00378.
- 2 H(+) + dTDP + UMP(2-) <-> uridine + dTTP(3-) in the intracellular. dTTP:uridine 5'-phosphotransferase (EC 2.7.1.48), encoded by Clos_1655 or Clos_2009. KEGG R02097.
- H(+) + dTDP + ATP <-> dTTP(3-) + ADP in the intracellular. ATP:dTDP phosphotransferase (EC 2.7.4.6), no gene assigned. KEGG R02093.
- H(+) + dADP + UMP(2-) <-> dATP + uridine in the intracellular. dATP:uridine 5'-phosphotransferase (EC 2.7.1.48), encoded by Clos_1655 or Clos_2009. KEGG R01549.
- 2 H(+) + dGDP + UMP(2-) <-> uridine + dGTP(3-) in the intracellular. dGTP:uridine 5'-phosphotransferase (EC 2.7.1.48), encoded by Clos_1655 or Clos_2009. KEGG R01880.
- H2O + UMP(2-) <-> uridine + phosphate in the intracellular. Uridine 5'-monophosphate phosphohydrolase (EC 3.1.3.1, 3.1.3.2, 3.1.3.25, 3.1.3.31, 3.1.3.5, 3.1.4.16), encoded by Clos_0920. KEGG R00963.
- H(+) + diphosphate(3-) + UMP(2-) <-> UTP (3-) + H2O in the intracellular. Uridine triphosphate pyrophosphohydrolase (EC 3.1.3.31, 3.1.4.1, 3.6.1.19, 3.6.1.23, 3.6.1.8, 3.6.1.9), encoded by Clos_0558. KEGG R00662.
- H2O + dUTP(3-) <-> H(+) + diphosphate(3-) + dUMP in the intracellular. dUTP nucleotidohydrolase (EC 3.6.1.19, 3.6.1.23), encoded by Clos_0558 or MetaCyc_GHBG_258_MONOMER. KEGG R02100.
- dUDP + ADP <-> dUMP + ATP in the intracellular. ATP:dUMP phosphotransferase (EC 2.7.4.14, 2.7.4.22, 2.7.4.25, 2.7.4.4, 2.7.4.9, 2.7.4.-), encoded by Clos_0060. KEGG R02098.
- (6R)-5,10-methylenetetrahydrofolate + dUMP <-> dTMP + dihydrofolate(2-) in the intracellular. 5,10-Methylenetetrahydrofolate:dUMP C-methyltransferase (EC 2.1.1.45), no gene assigned. KEGG R02101.
- H(+) + ATP + dUDP <-> dUTP(3-) + ADP in the intracellular. ATP:dUDP phosphotransferase (EC 2.7.4.6), no gene assigned. KEGG R02331.
- orotate + succinate(2-) <-> (S)-dihydroorotate + fumarate(2-) in the intracellular. (S)-dihydroorotate:fumarate oxidoreductase (EC 1.3.98.1), encoded by Clos_2191. KEGG R01867.
- H2O + (S)-dihydroorotate <-> H(+) + N-carbamoyl-L-aspartate(2-) in the intracellular. (S)-dihydroorotate amidohydrolase (EC 3.5.2.3), encoded by Clos_2194 or MetaCyc_GHBG_2255_MONOMER. KEGG R01993.
- H(+) + N-carbamoyl-L-aspartate(2-) + phosphate <-> carbamoyl phosphate(2-) + L-aspartate(1-) in the intracellular. carbamoyl-phosphate:L-aspartate carbamoyltransferase (EC 2.1.3.2), encoded by Clos_2188 or MetaCyc_GHBG_2249_MONOMER. KEGG R01397.
- H2O + 2 ATP + L-glutamine zwitterion + bicarbonate <-> 2 H(+) + carbamoyl phosphate(2-) + 2 ADP + L-glutamate + phosphate in the intracellular. hydrogen-carbonate:L-glutamine amido-ligase (ADP-forming, carbamate-phosphorylating) (EC 6.3.5.5), no gene assigned. KEGG R00575.
- orotate + a quinol <-> a quinone + (S)-dihydroorotate in the intracellular. (S)-dihydroorotate:quinone oxidoreductase (EC 1.3.5.2), encoded by Clos_2191. KEGG R01868.
- H(+) + NADH(2-) + orotate <-> (S)-dihydroorotate + NAD(+) in the intracellular. (S)-dihydroorotate:NAD+ oxidoreductase (EC 1.3.1.14, 1.3.3.2, 1.3.99.11), encoded by Clos_2191 or MetaCyc_GHBG_2252_MONOMER. KEGG R01869.
- CDP + ADP <-> ATP + CMP in the intracellular. ATP:CMP phosphotransferase (EC 2.7.4.14, 2.7.4.25, 2.7.4.3), encoded by Clos_1564 or MetaCyc_GHBG_1594_MONOMER. KEGG R00512.
- H(+) + pseudouridine 5'-phosphate(2-) + ADP <-> ATP + pseudouridine in the intracellular. ATP:pseudouridine 5'-phosphotransferase (EC 2.7.1.83), encoded by Clos_0651. KEGG R03315.
- H(+) + CDP + ATP <-> CTP(3-) + ADP in the intracellular. ATP:CDP phosphotransferase (EC 2.7.4.3, 2.7.4.6), no gene assigned. KEGG R00570.